One subsystem of Model Exported from COBRA Toolbox (emilpaulitz/PCM), a genome-scale metabolic model of an organism or community that the file does not name: 15 reactions and 10 genes.

- Selenate [cytosol] <=> Selenate [chloroplast]. Diffusion of selenate (analogously to SO4), no gene assigned.
- Adenosine 5-triphosphate + H+, proton + Selenate => Diphosphate, Pyrophosphate + Adenylyl selenate in the chloroplast. ATP:selenate adenylyltransferase (EC 2.7.7.4), encoded by At1g19920 or At3g22890 or At4g14680 or At5g43780. Imported from aragem model, gpr from Uniprot
- 3 NADPH + 5 H+, proton + Selenite => 3 H2O, water + 3 NADP+ + Hydrogen selenide in the chloroplast. hydrogen selenide:NADP+ oxidoreductase (EC 1.8.1.9), encoded by ATShahdara_2G39710.
- 3 H2O, water + 6 Oxidized ferredoxin + Hydrogen selenide <=> 8 H+, proton + 6 Reduced ferredoxin + Selenite in the chloroplast. Hydrogen-sulfide:ferredoxin oxidoreductase (EC 1.8.7.1), encoded by ATShahdara_5G13380.
- NADH + H+, proton + L-Selenocysteine <=> NAD+ + L-Alanine + Hydrogen selenide in the chloroplast. L-selenocysteine selenide-lyase (L-alanine-forming) (EC 4.4.1.16), encoded by ATShahdara_1G17230.
- O-Acetyl-L-serine + Hydrogen selenide => Acetate + H+, proton + L-Selenocysteine in the chloroplast. O3-Acetyl-L-serine acetate-lyase (adding hydrogen sulfide) (EC 2.5.1.47), encoded by ATShahdara_2G41760.
- S-Adenosylmethionine + L-Selenocysteine <=> Adenosylhomocysteine + H+, proton + Se-Methyl-L-selenocysteine in the chloroplast. S-adenosyl-L-methionine:thiol S-methyltransferase (EC 2.1.1.9), no gene assigned.
- S-Adenosylmethionine + Methaneselenol <=> Adenosylhomocysteine + H+, proton + Dimethyl selenide in the chloroplast. S-adenosyl-L-methionine:methaneselenol Se-methyltransferase (EC 2.1.1.-), no gene assigned.
- H2O, water + Se-Methyl-L-selenocysteine => Ammonia + Pyruvate + Methaneselenol in the chloroplast. Se-methyl-L-selenocysteine methaneselenol-lyase (deaminating; pyruvate-forming) (EC 4.4.1.1, 4.4.1.13), encoded by At3g57050.
- O-Phosphohomoserine + L-Selenocysteine => Orthophosphate + L-Selenocystathionine in the chloroplast. plant cystathionine gamma-synthase (EC 2.5.1.48), encoded by At3g01120.
- H2O, water + L-Selenocystathionine => Ammonia + Pyruvate + Selenohomocysteine in the chloroplast. selenocystathionine L-homocysteine-lyase (deaminating) (EC 4.4.1.13), encoded by At3g57050.
- Selenohomocysteine [chloroplast] => Selenohomocysteine [cytosol]. Transport of Selenohomocysteine, no gene assigned.
Boundary reactions, cytosol, both ways: Selenate.
Boundary reactions, cytosol, leaves the system: Selenohomocysteine.
Boundary reactions, chloroplast, leaves the system: Dimethyl selenide.

Subsystem: Selenocompound metabolism